A KEGG organism pathway
Organism: Serratia inhibens (Prokaryotes > Bacteria > Enterobacteria > Serratia) (part 2 of 3)
Genes are placed on KEGG's reference pathway by orthology. The organism may not use every step.

Reaction sequence 16
(3) (2R,3S)-3-Isopropylmalate => 4-Methyl-2-oxopentanoate. (2R,3S)-3-Isopropylmalate + NAD+ <=> (2S)-2-Isopropyl-3-oxosuccinate + NADH + H+ (R04426, EC 1.1.1.85). Catalysed by 3-isopropylmalate dehydrogenase: leuB (Q5A_003215). Then: 4-Methyl-2-oxopentanoate + CO2 <=> (2S)-2-Isopropyl-3-oxosuccinate (R01652). Non-enzymatic.

Reaction sequence 17
(1) L-Tryptophan <=> 7-Chloro-L-tryptophan. L-Tryptophan + FADH2 + Cl- + Oxygen + H+ <=> 7-Chloro-L-tryptophan + FAD + 2 H2O (R09570, EC 1.14.19.9). Catalysed by tryptophan 7-halogenase: prnA (Q5A_021600).
(2) 7-Chloro-L-tryptophan <=> Monodechloroaminopyrrolnitrin. 7-Chloro-L-tryptophan + Oxygen <=> Monodechloroaminopyrrolnitrin + CO2 + 2 H2O (R11105). Catalysed by monodechloroaminopyrrolnitrin synthase: prnB (Q5A_021595).
(3) Monodechloroaminopyrrolnitrin <=> Aminopyrrolnitrin. Monodechloroaminopyrrolnitrin + FADH2 + Cl- + Oxygen + H+ <=> Aminopyrrolnitrin + FAD + 2 H2O (R11106, EC 1.14.19.-). Catalysed by tetracycline 7-halogenase / FADH2 O2-dependent halogenase: soxA (Q5A_021590).
(4) Aminopyrrolnitrin <=> Pyrrolnitrin. Aminopyrrolnitrin + 2 NADPH + 2 Oxygen + 2 H+ <=> Pyrrolnitrin + 2 NADP+ + 2 H2O (R11107, EC 1.14.13.-). Catalysed by aminopyrrolnitrin oxygenase: prnD (Q5A_021585).

Reaction sequence 18
(1) L-Lysine <=> N6-Hydroxy-L-lysine. L-Lysine + Oxygen + NADPH + H+ <=> N6-Hydroxy-L-lysine + NADP+ + H2O (R00448, EC 1.14.13.59). Catalysed by lysine N6-hydroxylase: iucD_1 (Q5A_004125), iucD_2 (Q5A_013040).
(2) N6-Hydroxy-L-lysine <=> N6-Acetyl-N6-hydroxy-L-lysine. Acetyl-CoA + N6-Hydroxy-L-lysine <=> CoA + N6-Acetyl-N6-hydroxy-L-lysine (R03168, EC 2.3.1.102). Catalysed by acetyl CoA:N6-hydroxylysine acetyl transferase: iucB (Q5A_004135).
(3) N6-Acetyl-N6-hydroxy-L-lysine + Citrate <=> N2-Citryl-N6-acetyl-N6-hydroxy-L-lysine. Citrate + N6-Acetyl-N6-hydroxy-L-lysine + ATP <=> N2-Citryl-N6-acetyl-N6-hydroxy-L-lysine + AMP + Diphosphate (R10090, EC 6.3.2.38). Catalysed by N2-citryl-N6-acetyl-N6-hydroxylysine synthase: iucA (Q5A_004140).
(4) N2-Citryl-N6-acetyl-N6-hydroxy-L-lysine <=> Aerobactin. N2-Citryl-N6-acetyl-N6-hydroxy-L-lysine + N6-Acetyl-N6-hydroxy-L-lysine + ATP <=> Aerobactin + AMP + Diphosphate (R10091, EC 6.3.2.39). Catalysed by aerobactin synthase: iucC (Q5A_004130).

Reaction sequence 19
(1) Chorismate <=> Prephenate (R01715, EC 5.4.99.5). Catalysed by chorismate mutase: pheA2 (Q5A_010445); chorismate mutase / prephenate dehydratase: pheA (Q5A_003905); chorismate mutase / prephenate dehydrogenase: tyrA (Q5A_003900).
(2) Prephenate <=> Phenylpyruvate. Prephenate <=> Phenylpyruvate + H2O + CO2 (R01373, EC 4.2.1.51, 4.2.1.91). Catalysed by cyclohexadienyl dehydratase: pheC_2 (Q5A_023205); chorismate mutase / prephenate dehydratase: pheA.
(3) Phenylpyruvate <=> L-Phenylalanine. L-Phenylalanine + 2-Oxoglutarate <=> Phenylpyruvate + L-Glutamate (R00694, EC 2.6.1.1, 2.6.1.57, 2.6.1.9). Catalysed by aspartate aminotransferase: aspC (Q5A_008590); histidinol-phosphate aminotransferase: hisC, hisC2; aromatic-amino-acid transaminase: tyrB (Q5A_023185).

Reaction sequence 20
(1) L-Serine <=> O-Acetyl-L-serine. L-Serine + Acetyl-CoA <=> O-Acetyl-L-serine + CoA (R00586, EC 2.3.1.30). Catalysed by serine O-acetyltransferase: cysE_1 (Q5A_012950), cysE_2 (Q5A_025010).
(2) O-Acetyl-L-serine + Hydrogen sulfide <=> L-Cysteine. O-Acetyl-L-serine + Hydrogen sulfide <=> L-Cysteine + Acetate (R00897, EC 2.5.1.47). Catalysed by cysteine synthase: sbnA_1 (Q5A_005020), cysK (Q5A_018230).

Reaction sequence 21 (genes listed for only part of it)
(1) Dimethylallyl diphosphate + Isopentenyl diphosphate <=> Geranyl diphosphate. Dimethylallyl diphosphate + Isopentenyl diphosphate <=> Diphosphate + Geranyl diphosphate (R01658, EC 2.5.1.1). Catalysed by farnesyl diphosphate synthase: ispA (Q5A_004890).
(2) Geranyl diphosphate + Isopentenyl diphosphate <=> trans,trans-Farnesyl diphosphate. Geranyl diphosphate + Isopentenyl diphosphate <=> Diphosphate + trans,trans-Farnesyl diphosphate (R02003, EC 2.5.1.10). Catalysed by farnesyl diphosphate synthase: ispA.
(3) trans,trans-Farnesyl diphosphate + Isopentenyl diphosphate <=> Geranylgeranyl diphosphate. Reaction R02061. No gene is listed for this step.

Reaction sequence 22 (genes listed for only part of it)
(1) L-Aspartate <=> 4-Phospho-L-aspartate. Reaction R00480 (lysC, thrA, metL), as in step 1 of reaction sequence 13.
(2) 4-Phospho-L-aspartate <=> L-Aspartate 4-semialdehyde. Reaction R02291 (asd_2), as in step 2 of reaction sequence 13.
(3) L-Aspartate 4-semialdehyde <=> (2S,4S)-4-Hydroxy-2,3,4,5-tetrahydrodipicolinate. L-Aspartate 4-semialdehyde + Pyruvate <=> (2S,4S)-4-Hydroxy-2,3,4,5-tetrahydrodipicolinate + H2O (R10147, EC 4.3.3.7). Catalysed by 4-hydroxy-tetrahydrodipicolinate synthase: dapA_2 (Q5A_011360), dapA_3 (Q5A_012865), dapA_4 (Q5A_018635), dapA_5 (Q5A_024135).
(4) (2S,4S)-4-Hydroxy-2,3,4,5-tetrahydrodipicolinate <=> 2,3,4,5-Tetrahydrodipicolinate. 2,3,4,5-Tetrahydrodipicolinate + NAD+ + H2O <=> (2S,4S)-4-Hydroxy-2,3,4,5-tetrahydrodipicolinate + NADH + H+ (R04198, EC 1.17.1.8). Catalysed by 4-hydroxy-tetrahydrodipicolinate reductase: dapB (Q5A_003050). Alternatively: 2,3,4,5-Tetrahydrodipicolinate + NADP+ + H2O <=> (2S,4S)-4-Hydroxy-2,3,4,5-tetrahydrodipicolinate + NADPH + H+ (R04199, EC 1.17.1.8). Catalysed by 4-hydroxy-tetrahydrodipicolinate reductase: dapB.
(5) 2,3,4,5-Tetrahydrodipicolinate <=> LL-2,6-Diaminoheptanedioate. Reaction R07613. No gene is listed for this step.
(6) LL-2,6-Diaminoheptanedioate <=> meso-2,6-Diaminoheptanedioate (R02735, EC 5.1.1.7). Catalysed by diaminopimelate epimerase: dapF_1 (Q5A_000800), dapF_2 (Q5A_006995).
(7) meso-2,6-Diaminoheptanedioate <=> L-Lysine. meso-2,6-Diaminoheptanedioate <=> L-Lysine + CO2 (R00451, EC 4.1.1.20). Catalysed by diaminopimelate decarboxylase: lysA_1 (Q5A_011980), lysA_2 (Q5A_020255).

Reaction sequence 23 (genes listed for only part of it)
(1) Ammonia <=> L-Glutamine. ATP + L-Glutamate + Ammonia <=> ADP + Orthophosphate + L-Glutamine (R00253, EC 6.3.1.2). Catalysed by glutamine synthetase: glnA (Q5A_025290).
(2) L-Glutamine <=> Carbamoyl phosphate. 2 ATP + L-Glutamine + HCO3- + H2O <=> 2 ADP + Orthophosphate + L-Glutamate + Carbamoyl phosphate (R00575, EC 6.3.5.5). Catalysed by carbamoyl-phosphate synthase large subunit: carB (Q5A_003065); carbamoyl-phosphate synthase small subunit: carA (Q5A_003060).
(3) Carbamoyl phosphate <=> L-Citrulline. Carbamoyl phosphate + L-Ornithine <=> Orthophosphate + L-Citrulline (R01398, EC 2.1.3.3). Catalysed by ornithine carbamoyltransferase: argI (Q5A_002320).
(4) L-Citrulline <=> N-(L-Arginino)succinate. ATP + L-Citrulline + L-Aspartate <=> AMP + Diphosphate + N-(L-Arginino)succinate (R01954, EC 6.3.4.5). Catalysed by argininosuccinate synthase: argG (Q5A_024815).
(5) N-(L-Arginino)succinate <=> L-Arginine. N-(L-Arginino)succinate <=> Fumarate + L-Arginine (R01086, EC 4.3.2.1). Catalysed by argininosuccinate lyase: argH (Q5A_024810).
(6) L-Arginine <=> CO2 + Ammonia. Reaction R13308. No gene is listed for this step.

Reaction sequence 24 (genes listed for only part of it)
(1) D-Glucose 1-phosphate <=> ADP-glucose. ATP + D-Glucose 1-phosphate <=> Diphosphate + ADP-glucose (R00948, EC 2.7.7.27). Catalysed by glucose-1-phosphate adenylyltransferase: glgC (Q5A_024180).
(2) ADP-glucose <=> Amylose. ADP-glucose + Amylose <=> ADP + Amylose (R02421, EC 2.4.1.21). Catalysed by starch synthase: glgA_2 (Q5A_024175).
(3) Amylose <=> Starch (R02110, EC 2.4.1.18). Catalysed by 1,4-alpha-glucan branching enzyme: glgB (Q5A_024190).
(4) Starch <=> Maltodextrin. Reaction R11261. No gene is listed for this step.
(5) Maltodextrin <=> 1-alpha-D-[(1->4)-alpha-D-Glucosyl](n-1)-alpha-D-glucopyranoside. Reaction R01824. No gene is listed for this step.
(6) 1-alpha-D-[(1->4)-alpha-D-Glucosyl](n-1)-alpha-D-glucopyranoside <=> alpha,alpha-Trehalose. Reaction R11256. No gene is listed for this step.

Reaction sequence 25 (genes listed for only part of it)
(1) D-Glucose 1-phosphate <=> dTDP-glucose. dTTP + D-Glucose 1-phosphate <=> Diphosphate + dTDP-glucose (R02328, EC 2.7.7.24). Catalysed by glucose-1-phosphate thymidylyltransferase: rmlA2 (Q5A_000705).
(2) dTDP-glucose <=> dTDP-4-oxo-6-deoxy-D-glucose. dTDP-glucose <=> dTDP-4-oxo-6-deoxy-D-glucose + H2O (R06513, EC 4.2.1.46). Catalysed by dTDP-glucose 4,6-dehydratase: rffG (Q5A_000700).
(3) dTDP-4-oxo-6-deoxy-D-glucose <=> dTDP-4-dehydro-beta-L-rhamnose. Reaction R06514. No gene is listed for this step.
(4) dTDP-4-dehydro-beta-L-rhamnose <=> dTDP-L-rhamnose. Reaction R02777. No gene is listed for this step.

Further reactions
  3-Oxo-OPC8-CoA <=> OPC6-CoA. OPC6-CoA + Acetyl-CoA <=> CoA + 3-Oxo-OPC8-CoA (R07891, EC 2.3.1.16). Catalysed by acetyl-CoA acyltransferase: fadA (Q5A_001185), fadI (Q5A_017825).
  3-Oxo-OPC6-CoA <=> OPC4-CoA. OPC4-CoA + Acetyl-CoA <=> CoA + 3-Oxo-OPC6-CoA (R07895, EC 2.3.1.16). Catalysed by acetyl-CoA acyltransferase: fadA, fadI.
  3-Oxo-OPC4-CoA <=> (+)-7-Isojasmonic acid CoA. (+)-7-Isojasmonic acid CoA + Acetyl-CoA <=> CoA + 3-Oxo-OPC4-CoA (R07899, EC 2.3.1.16). Catalysed by acetyl-CoA acyltransferase: fadA, fadI.
  Acetyl-CoA <=> Acetoacetyl-CoA. 2 Acetyl-CoA <=> CoA + Acetoacetyl-CoA (R00238, EC 2.3.1.16, 2.3.1.9). Catalysed by acetyl-CoA C-acetyltransferase: phbA (Q5A_021615); acetyl-CoA acyltransferase: fadA, fadI.
  trans-Anhydromevalonate 5-phosphate <=> Isopentenyl phosphate. trans-Anhydromevalonate 5-phosphate <=> Isopentenyl phosphate + CO2 (R12895, EC 4.1.1.126). Catalysed by flavin prenyltransferase: ubiX.
  2-Phosphoglycolate <=> Glycolate. 2-Phosphoglycolate + H2O <=> Glycolate + Orthophosphate (R01334, EC 3.1.3.18). Catalysed by phosphoglycolate phosphatase: gph (Q5A_023950).
  Hydrogen peroxide <=> Oxygen. 2 Hydrogen peroxide <=> Oxygen + 2 H2O (R00009, EC 1.11.1.6). Catalysed by catalase: katA (Q5A_017330).
  Glycine <=> L-Serine. 5,10-Methylenetetrahydrofolate + Glycine + H2O <=> Tetrahydrofolate + L-Serine (R00945, EC 2.1.2.1). Catalysed by glycine hydroxymethyltransferase: glyA (Q5A_019220).
  Hydroxypyruvate <=> D-Glycerate. D-Glycerate + NAD+ <=> Hydroxypyruvate + NADH + H+ (R01388, EC 1.1.1.81). Catalysed by glyoxylate/hydroxypyruvate/2-ketogluconate reductase: ghrB_1 (Q5A_000085); glyoxylate/hydroxypyruvate reductase: ghrA (Q5A_009695).
  Hydroxypyruvate <=> D-Glycerate. D-Glycerate + NADP+ <=> Hydroxypyruvate + NADPH + H+ (R01392, EC 1.1.1.79, 1.1.1.81). Catalysed by glyoxylate/hydroxypyruvate/2-ketogluconate reductase: ghrB_1; glyoxylate/hydroxypyruvate reductase: ghrA.
  Glycine <=> Ammonia. Glycine + Tetrahydrofolate + NAD+ <=> 5,10-Methylenetetrahydrofolate + Ammonia + CO2 + NADH + H+ (R01221, EC 1.4.1.27). Catalysed by glycine cleavage system P protein (glycine dehydrogenase): gcvP (Q5A_020765); dihydrolipoyl dehydrogenase: lpd_1 (Q5A_016700), lpdA (Q5A_021220), lpd_2 (Q5A_024805); glycine cleavage system T protein (aminomethyltransferase): gcvT (Q5A_020775); glycine cleavage system H protein: gcvH (Q5A_020770).
  3,4-Dihydroxy-L-phenylalanine <=> 4,5-seco-Dopa. 3,4-Dihydroxy-L-phenylalanine + Oxygen <=> 4,5-seco-Dopa (R08836, EC 1.13.11.-). Catalysed by 4,5-DOPA dioxygenase extradiol: ygiD (Q5A_022325).
  D-Fructose 6-phosphate <=> D-Mannose 6-phosphate. D-Mannose 6-phosphate <=> D-Fructose 6-phosphate (R00772, EC 5.3.1.8). Catalysed by mannose-6-phosphate isomerase: manA (Q5A_011670).
  D-Mannose 6-phosphate <=> D-Mannose 1-phosphate (R01818, EC 5.4.2.8). Catalysed by phosphomannomutase: algC_1 (Q5A_007940), algC_2 (Q5A_007955).
  D-Mannose 1-phosphate <=> GDP-mannose. GTP + D-Mannose 1-phosphate <=> Diphosphate + GDP-mannose (R00885, EC 2.7.7.13). Catalysed by mannose-1-phosphate guanylyltransferase: manC1_1 (Q5A_007935), manC1_2 (Q5A_007950).
  Tetracycline <=> Chlortetracycline. Tetracycline + FADH2 + Cl- + Oxygen + H+ <=> Chlortetracycline + FAD + 2 H2O (R11478, EC 1.14.19.49). Catalysed by tetracycline 7-halogenase / FADH2 O2-dependent halogenase: soxA.
  Anthraniloyl-CoA <=> 2-Methylquinolin-4-ol. Anthraniloyl-CoA + 2 Malonyl-CoA <=> 2-Methylquinolin-4-ol + 3 CO2 + 3 CoA (R12049, EC 2.3.1.-). Catalysed by acyl carrier protein: acpP_1 (Q5A_003980), acpP_2 (Q5A_003985), acpP_3 (Q5A_009450), acpXL (Q5A_020355).
  Indoleglycerol phosphate <=> Indole. Indoleglycerol phosphate <=> Indole + D-Glyceraldehyde 3-phosphate (R02340, EC 4.2.1.20). Catalysed by tryptophan synthase alpha chain: trpA; tryptophan synthase beta chain: trpB.
  L-Methionine <=> S-Adenosyl-L-methionine. Orthophosphate + Diphosphate + S-Adenosyl-L-methionine <=> ATP + L-Methionine + H2O (R00177, EC 2.5.1.6). Catalysed by S-adenosylmethionine synthetase: metK (Q5A_021055).
  L-4-Hydroxyphenylglycine + L-Arginine + L-Serine <=> Nocardicin G. 5 ATP + 3 L-4-Hydroxyphenylglycine + L-Arginine + L-Serine + H2O <=> 5 AMP + 5 Diphosphate + Nocardicin G + L-4-Hydroxyphenylglycyl-L-arginine (R10880). Catalysed by MbtH protein: Q5A_018145.
  O-Phospho-L-serine <=> N-[(2S)-2-Amino-2-carboxyethyl]-L-glutamate. O-Phospho-L-serine + L-Glutamate <=> N-[(2S)-2-Amino-2-carboxyethyl]-L-glutamate + Orthophosphate (R11705, EC 2.5.1.140). Catalysed by N-(2-amino-2-carboxyethyl)-L-glutamate synthase: sbnA_2 (Q5A_016930).
  Serotonin <=> N-Acetylserotonin. Acetyl-CoA + Serotonin <=> CoA + N-Acetylserotonin (R02911, EC 2.3.1.87). Catalysed by aralkylamine N-acetyltransferase: Q5A_018555.
  Prephenate <=> L-Arogenate. Oxaloacetate + L-Arogenate <=> L-Aspartate + Prephenate (R01731, EC 2.6.1.57). Catalysed by aromatic-amino-acid transaminase: tyrB.
  L-Arogenate <=> L-Phenylalanine. L-Arogenate <=> L-Phenylalanine + H2O + CO2 (R00691, EC 4.2.1.51, 4.2.1.91). Catalysed by cyclohexadienyl dehydratase: pheC_2; chorismate mutase / prephenate dehydratase: pheA.
  3-Dehydroshikimate <=> 3,4-Dihydroxybenzoate. 3-Dehydroshikimate <=> 3,4-Dihydroxybenzoate + H2O (R01627, EC 4.2.1.118). Catalysed by 3-dehydroshikimate dehydratase: lly (Q5A_013030).
  L-Lysine <=> Cadaverine. L-Lysine <=> Cadaverine + CO2 (R00462, EC 4.1.1.18). Catalysed by lysine decarboxylase: ldcC (Q5A_019915).
  L-Glutamate + L-Cysteine => gamma-L-Glutamyl-L-cysteine. ATP + L-Glutamate + L-Cysteine <=> ADP + Orthophosphate + gamma-L-Glutamyl-L-cysteine (R00894, EC 6.3.2.2). Catalysed by glutamate---cysteine ligase: gshA (Q5A_003740).
  trans,trans-Farnesyl diphosphate <=> di-trans,poly-cis-Undecaprenyl diphosphate. trans,trans-Farnesyl diphosphate + 8 Isopentenyl diphosphate <=> di-trans,poly-cis-Undecaprenyl diphosphate + 8 Diphosphate (R06447, EC 2.5.1.31). Catalysed by undecaprenyl diphosphate synthase: ispU (Q5A_019975).
  trans,trans-Farnesyl diphosphate <=> all-trans-Octaprenyl diphosphate. trans,trans-Farnesyl diphosphate + 5 Isopentenyl diphosphate <=> all-trans-Octaprenyl diphosphate + 5 Diphosphate (R09248, EC 2.5.1.90). Catalysed by octaprenyl-diphosphate synthase: ispB (Q5A_001915).
  Acyl-carrier protein + Malonyl-CoA <=> Malonyl-[acyl-carrier protein]. Malonyl-CoA + Acyl-carrier protein <=> CoA + Malonyl-[acyl-carrier protein] (R01626, EC 2.3.1.39). Catalysed by [acyl-carrier-protein] S-malonyltransferase: fabD (Q5A_009440).
  Acetyl-CoA <=> Malonyl-CoA. ATP + Acetyl-CoA + HCO3- <=> ADP + Orthophosphate + Malonyl-CoA (R00742, EC 6.4.1.2). Catalysed by acetyl-CoA carboxylase, biotin carboxylase subunit: accC (Q5A_023035); acetyl-CoA carboxylase carboxyl transferase subunit alpha: accA (Q5A_019920); acetyl-CoA carboxylase carboxyl transferase subunit beta: accD (Q5A_017630); acetyl-CoA carboxylase biotin carboxyl carrier protein: accB (Q5A_023030).
  Acetate <=> Acetyl-CoA. ATP + Acetate + CoA <=> AMP + Diphosphate + Acetyl-CoA (R00235, EC 6.2.1.1). Catalysed by acetyl-CoA synthetase: acs (Q5A_001440).
  Propanoyl-CoA + Acetyl-CoA <=> 2-Methylacetoacetyl-CoA. Propanoyl-CoA + Acetyl-CoA <=> CoA + 2-Methylacetoacetyl-CoA (R00927, EC 2.3.1.16). Catalysed by acetyl-CoA acyltransferase: fadA, fadI.
  cis-beta-D-Glucosyl-2-hydroxycinnamate <=> cis-2-Hydroxycinnamate. cis-beta-D-Glucosyl-2-hydroxycinnamate + H2O <=> cis-2-Hydroxycinnamate + D-Glucose (R04998, EC 3.2.1.21). Catalysed by beta-glucosidase: bglX (Q5A_006895).
  Acetaldehyde <=> Acetate. Acetaldehyde + NADP+ + H2O <=> Acetate + NADPH + H+ (R00711, EC 1.2.1.-). Catalysed by aldehyde dehydrogenase: ald1 (Q5A_012540).
  Malonyl-CoA <=> Dodecanoyl-[acyl-carrier protein]. Malonyl-CoA + Acetyl-CoA <=> Dodecanoyl-[acyl-carrier protein] (R11671). Catalysed by 3-oxoacyl-[acyl-carrier protein] reductase: fabG_1 (Q5A_000435), fabG_2 (Q5A_004040), fabG_4 (Q5A_009445), fabG_7 (Q5A_019680), bdcA (Q5A_023140); [acyl-carrier-protein] S-malonyltransferase: fabD.
  L-Aspartate <=> Oxaloacetate. L-Aspartate + 2-Oxoglutarate <=> Oxaloacetate + L-Glutamate (R00355, EC 2.6.1.1). Catalysed by aspartate aminotransferase: aspC.
  Oxaloacetate <=> Phosphoenolpyruvate. ATP + Oxaloacetate <=> ADP + Phosphoenolpyruvate + CO2 (R00341, EC 4.1.1.49). Catalysed by phosphoenolpyruvate carboxykinase (ATP): pckA_1 (Q5A_010595), pckA_2 (Q5A_024035).
  Phosphoenolpyruvate + Glycerone <=> Pyruvate + Glycerone phosphate (R01012, EC 2.7.1.121). Catalysed by phosphoenolpyruvate---glycerone phosphotransferase subunit DhaK: dhaK (Q5A_022305).
  Pyruvate <=> Phosphoenolpyruvate. ATP + Pyruvate + H2O <=> AMP + Phosphoenolpyruvate + Orthophosphate (R00199, EC 2.7.9.2). Catalysed by pyruvate, water dikinase: ppsA_2 (Q5A_011080).
  Pyruvate <=> Phosphoenolpyruvate. ATP + Pyruvate <=> ADP + Phosphoenolpyruvate (R00200, EC 2.7.1.40). Catalysed by pyruvate kinase: pykF (Q5A_011145), pykA (Q5A_014465).
  Pyruvate <=> Acetyl-CoA. Pyruvate + CoA + NAD+ <=> Acetyl-CoA + CO2 + NADH + H+ (R00209, EC 1.2.1.104). Catalysed by pyruvate dehydrogenase E1 component: aceE (Q5A_021230); dihydrolipoyl dehydrogenase: lpd_1, lpdA, lpd_2; pyruvate dehydrogenase E2 component (dihydrolipoyllysine-residue acetyltransferase): pdhC (Q5A_016705), aceF (Q5A_021225).
  Pyruvate <=> Acetyl-CoA. 2 Reduced ferredoxin + Acetyl-CoA + CO2 + 2 H+ <=> 2 Oxidized ferredoxin + Pyruvate + CoA (R01196, EC 1.2.7.1). Catalysed by pyruvate-ferredoxin/flavodoxin oxidoreductase: nifJ (Q5A_013635).
  4-Coumarate <=> 4-Hydroxystyrene. 4-Coumarate <=> 4-Hydroxystyrene + CO2 (R02952, EC 4.1.1.102). Catalysed by flavin prenyltransferase: ubiX.
  Sinapyl alcohol <=> Syringyl lignin (R03919, EC 1.11.1.21). Catalysed by catalase-peroxidase: katG (Q5A_016730).
  L-Tyrosine <=> 3-(4-Hydroxyphenyl)pyruvate. L-Tyrosine + 2-Oxoglutarate <=> 3-(4-Hydroxyphenyl)pyruvate + L-Glutamate (R00734, EC 2.6.1.1, 2.6.1.57, 2.6.1.9). Catalysed by aspartate aminotransferase: aspC; histidinol-phosphate aminotransferase: hisC, hisC2; aromatic-amino-acid transaminase: tyrB.
  L-Tyrosine <=> Tyramine. L-Tyrosine <=> Tyramine + CO2 (R00736, EC 4.1.1.25). Catalysed by tyrosine decarboxylase / aspartate 1-decarboxylase: ddc_3.
  Coniferyl alcohol <=> Guaiacyl lignin (R02596, EC 1.11.1.21). Catalysed by catalase-peroxidase: katG.
  4-Coumaryl alcohol <=> p-Hydroxyphenyl lignin (R04007, EC 1.11.1.21). Catalysed by catalase-peroxidase: katG.
  Dimethylallyl diphosphate <=> tRNA containing 6-isopentenyladenosine. Dimethylallyl diphosphate + tRNA adenine <=> Diphosphate + tRNA containing 6-isopentenyladenosine (R01122, EC 2.5.1.75). Catalysed by tRNA dimethylallyltransferase: miaA (Q5A_001705).
  Dimethylallyl diphosphate <=> 1-Hydroxy-2-methyl-2-butenyl 4-diphosphate. Dimethylallyl diphosphate + 2 Oxidized ferredoxin + H2O <=> 1-Hydroxy-2-methyl-2-butenyl 4-diphosphate + 2 Reduced ferredoxin + 2 H+ (R08210, EC 1.17.7.4). Catalysed by 4-hydroxy-3-methylbut-2-en-1-yl diphosphate reductase: ispH.
  Menaquinone <=> Menaquinol. Menaquinone + H+ + NADH <=> Menaquinol + NAD+ (R02964, EC 1.6.5.2). Catalysed by NAD(P)H dehydrogenase (quinone): kefF_2 (Q5A_012755); NAD(P)H dehydrogenase (quinone): pnpB (Q5A_005875), wrbA (Q5A_008975).
  Isochorismate <=> (2S,3S)-2,3-Dihydro-2,3-dihydroxybenzoate. Isochorismate + H2O <=> (2S,3S)-2,3-Dihydro-2,3-dihydroxybenzoate + Pyruvate (R03037, EC 3.3.2.1). Catalysed by bifunctional isochorismate lyase / aryl carrier protein: entB (Q5A_018100).
  (2S,3S)-2,3-Dihydro-2,3-dihydroxybenzoate <=> 2,3-Dihydroxybenzoate. (2S,3S)-2,3-Dihydro-2,3-dihydroxybenzoate + NAD+ <=> 2,3-Dihydroxybenzoate + NADH + H+ (R01505, EC 1.3.1.28). Catalysed by 2,3-dihydro-2,3-dihydroxybenzoate dehydrogenase: entA (Q5A_018095).
  2,3-Dihydroxybenzoate <=> Enterochelin. 6 ATP + 3 2,3-Dihydroxybenzoate + 3 L-Serine <=> Enterochelin + 6 AMP + 6 Diphosphate (R07644, EC 6.3.2.14). Catalysed by bifunctional isochorismate lyase / aryl carrier protein: entB; enterobactin synthetase component D / holo-[acyl-carrier protein] synthase: entD (Q5A_016630); 2,3-dihydroxybenzoate---[aryl-carrier protein] ligase: entE (Q5A_018105); L-serine---[L-seryl-carrier protein] ligase: dhbF_1 (Q5A_004410), entF (Q5A_018140).
  Isochorismate <=> Salicylate. Isochorismate <=> Salicylate + Pyruvate (R06602, EC 4.2.99.21). Catalysed by isochorismate pyruvate lyase: pchB (Q5A_018560).
  Phylloquinol <=> Phylloquinone. Phylloquinone + NADH + H+ <=> Phylloquinol + NAD+ (R03816, EC 1.6.5.2). Catalysed by NAD(P)H dehydrogenase (quinone): kefF_2; NAD(P)H dehydrogenase (quinone): pnpB, wrbA.
  (S)-2-Acetolactate <=> (R)-Acetoin. (S)-2-Acetolactate <=> (R)-Acetoin + CO2 (R02948, EC 4.1.1.5). Catalysed by acetolactate decarboxylase: alsD (Q5A_018170).
  Diacetyl <=> (S)-Acetoin. Diacetyl + NADH + H+ <=> (S)-Acetoin + NAD+ (R09078, EC 1.1.1.304). Catalysed by meso-butanediol dehydrogenase / (S,S)-butanediol dehydrogenase / diacetyl reductase: budC (Q5A_016695); meso-butanediol dehydrogenase / (S,S)-butanediol dehydrogenase / diacetyl reductase: cpnA (Q5A_010375).
  L-Valine <=> 3-Methyl-2-oxobutanoic acid. L-Valine + Pyruvate <=> 3-Methyl-2-oxobutanoic acid + L-Alanine (R01215, EC 2.6.1.66). Catalysed by valine--pyruvate aminotransferase: avtA (Q5A_000075); alanine-synthesizing transaminase: alaA (Q5A_017515).
  2-Oxoglutarate <=> Succinyl-CoA. 2-Oxoglutarate + CoA + NAD+ <=> Succinyl-CoA + CO2 + NADH + H+ (R08549, EC 1.2.1.105). Catalysed by 2-oxoglutarate dehydrogenase E1 component: sucA (Q5A_006365); dihydrolipoyl dehydrogenase: lpd_1, lpdA, lpd_2; 2-oxoglutarate dehydrogenase E2 component (dihydrolipoamide succinyltransferase): sucB (Q5A_006370).
  L-Glutamate <=> 2-Oxoglutarate. 2 L-Glutamate + NADP+ <=> L-Glutamine + 2-Oxoglutarate + NADPH + H+ (R00114, EC 1.4.1.13). Catalysed by glutamate synthase (NADPH) large chain: gltB (Q5A_022640); glutamate synthase (NADPH) small chain: gltD (Q5A_022645).
  L-Glutamate <=> L-Glutamyl 5-phosphate. ATP + L-Glutamate <=> ADP + L-Glutamyl 5-phosphate (R00239, EC 2.7.2.11). Catalysed by glutamate 5-kinase: proB (Q5A_004375).
  L-Glutamate <=> N-Acetyl-L-glutamate. Acetyl-CoA + L-Glutamate <=> CoA + N-Acetyl-L-glutamate (R00259, EC 2.3.1.1). Catalysed by amino-acid N-acetyltransferase: argA_1 (Q5A_020125).
  N-Acetyl-L-glutamate <=> N-Acetyl-L-glutamate 5-phosphate. ATP + N-Acetyl-L-glutamate <=> ADP + N-Acetyl-L-glutamate 5-phosphate (R02649, EC 2.7.2.8). Catalysed by acetylglutamate kinase: argB (Q5A_024820).
  L-Glutamate + L-Aspartate 4-semialdehyde <=> 2-Oxoglutarate + L-2,4-Diaminobutanoate (R06977, EC 2.6.1.76). Catalysed by diaminobutyrate-2-oxoglutarate transaminase: dat (Q5A_012650).
  Links L-2,4-Diaminobutanoate and 1,3-Diaminopropane. L-2,4-Diaminobutanoate <=> 1,3-Diaminopropane + CO2 (R07650, EC 4.1.1.86). Catalysed by L-2,4-diaminobutyrate decarboxylase: ddc_1 (Q5A_012645).
  Uroporphyrinogen I <=> Coproporphyrinogen I. Uroporphyrinogen I <=> Coproporphyrinogen I + 4 CO2 (R04972, EC 4.1.1.37). Catalysed by uroporphyrinogen decarboxylase: hemE.
  Heme <=> Heme O. Heme + H2O + trans,trans-Farnesyl diphosphate <=> Heme O + Diphosphate (R07411, EC 2.5.1.141). Catalysed by heme o synthase: cyoE (Q5A_004925).
  3-Phospho-D-glycerate <=> 3-Phospho-D-glyceroyl phosphate. ATP + 3-Phospho-D-glycerate <=> ADP + 3-Phospho-D-glyceroyl phosphate (R01512, EC 2.7.2.3). Catalysed by phosphoglycerate kinase: pgk (Q5A_020930).
  3-Phospho-D-glycerate <=> 3-Phosphonooxypyruvate. 3-Phospho-D-glycerate + NAD+ <=> 3-Phosphonooxypyruvate + NADH + H+ (R01513, EC 1.1.1.95). Catalysed by D-3-phosphoglycerate dehydrogenase / 2-oxoglutarate reductase: yoaD (Q5A_013120), serA (Q5A_020830).
  L-Serine <=> Pyruvate. L-Serine <=> Pyruvate + Ammonia (R00220, EC 4.3.1.17, 4.3.1.19). Catalysed by L-serine dehydratase: sdaB (Q5A_008110), sdaA (Q5A_014720); threonine dehydratase: tdcB_1 (Q5A_000035), psdht (Q5A_008155), ilvA (Q5A_024665).
  L-Serine <=> O-Phospho-L-serine. O-Phospho-L-serine + H2O <=> L-Serine + Orthophosphate (R00582, EC 3.1.3.3). Catalysed by phosphoserine phosphatase: serB_1 (Q5A_002845).
  O-Phospho-L-serine <=> 3-Phosphonooxypyruvate. O-Phospho-L-serine + 2-Oxoglutarate <=> 3-Phosphonooxypyruvate + L-Glutamate (R04173, EC 2.6.1.52). Catalysed by phosphoserine aminotransferase: serC (Q5A_008475).
  L-Serine <=> L-Cysteine. L-Serine + Hydrogen sulfide <=> L-Cysteine + H2O (R00891, EC 4.2.1.22). Catalysed by cystathionine beta-synthase: cbs (Q5A_008100), cysM_1 (Q5A_011975).
  L-Serine <=> L-Cystathionine. L-Serine + L-Homocysteine <=> L-Cystathionine + H2O (R01290, EC 4.2.1.22). Catalysed by cystathionine beta-synthase: cbs, cysM_1.
  L-Cystathionine <=> L-Cysteine. L-Cystathionine + H2O <=> L-Cysteine + Ammonia + 2-Oxobutanoate (R01001, EC 4.4.1.1). Catalysed by cystathionine gamma-lyase: metC_1 (Q5A_008095).
  L-Cystathionine <=> L-Homocysteine. L-Cystathionine + H2O <=> L-Homocysteine + Ammonia + Pyruvate (R01286, EC 4.4.1.13). Catalysed by cysteine-S-conjugate beta-lyase: metC_2 (Q5A_022110); cysteine-S-conjugate beta-lyase: patB_1 (Q5A_011620), patB_2 (Q5A_014610).
  L-Homocysteine <=> L-Methionine. 5-Methyltetrahydrofolate + L-Homocysteine <=> Tetrahydrofolate + L-Methionine (R00946, EC 2.1.1.13). Catalysed by 5-methyltetrahydrofolate--homocysteine methyltransferase: metH (Q5A_023390).
  2-(2'-Methylthio)ethylmalic acid <=> 3-(2'-Methylthio)ethylmalic acid (R08620, EC 4.2.1.170). Catalysed by 3-isopropylmalate/(R)-2-methylmalate dehydratase large subunit: leuC1.
  2-Oxo-5-methylthiopentanoic acid <=> Homomethionine. 2-Oxo-5-methylthiopentanoic acid + L-Amino acid <=> Homomethionine + 2-Oxo acid (R08622, EC 2.6.1.-). Catalysed by branched-chain amino acid aminotransferase: ilvE.
  L-Homocysteine <=> L-Methionine. 5-Methyltetrahydropteroyltri-L-glutamate + L-Homocysteine <=> Tetrahydropteroyltri-L-glutamate + L-Methionine (R04405, EC 2.1.1.14). Catalysed by 5-methyltetrahydropteroyltriglutamate--homocysteine methyltransferase: metE_1 (Q5A_001080), xecA1 (Q5A_016420).
  L-Homocysteine <=> L-Methionine. S-Methyl-L-methionine + L-Homocysteine <=> 2 L-Methionine (R11063, EC 2.1.1.10). Catalysed by homocysteine S-methyltransferase: mmuM (Q5A_018345).
  D-Glycerate <=> 2-Phospho-D-glycerate. D-Glycerate + ATP <=> 2-Phospho-D-glycerate + ADP (R08572, EC 2.7.1.165). Catalysed by glycerate 2-kinase: garK (Q5A_003475).
  2-Phospho-D-glycerate <=> Phosphoenolpyruvate. 2-Phospho-D-glycerate <=> Phosphoenolpyruvate + H2O (R00658, EC 4.2.1.11). Catalysed by enolase 1/2/3: eno (Q5A_003510).
  2-Phospho-D-glycerate <=> 3-Phospho-D-glycerate (R01518, EC 5.4.2.11, 5.4.2.12). Catalysed by 2,3-bisphosphoglycerate-dependent phosphoglycerate mutase: gpmA (Q5A_006500); 2,3-bisphosphoglycerate-independent phosphoglycerate mutase: gpmI (Q5A_025035); 2,3-bisphosphoglycerate-dependent phosphoglycerate mutase: pspA_1 (Q5A_002905).
  Ammonia <=> L-Glutamine. L-Glutamine + H2O <=> L-Glutamate + Ammonia (R00256, EC 3.5.1.2, 6.3.5.5). Catalysed by glutaminase: glsA2 (Q5A_021350); carbamoyl-phosphate synthase large subunit: carB; carbamoyl-phosphate synthase small subunit: carA.
  L-Proline <=> (S)-1-Pyrroline-5-carboxylate. L-Proline + NAD+ <=> (S)-1-Pyrroline-5-carboxylate + NADH + H+ (R01248, EC 1.5.1.2). Catalysed by pyrroline-5-carboxylate reductase: proC_1 (Q5A_016885), proC_2 (Q5A_021315).
  L-Proline <=> (S)-1-Pyrroline-5-carboxylate. L-Proline + NADP+ <=> (S)-1-Pyrroline-5-carboxylate + NADPH + H+ (R01251, EC 1.5.1.2). Catalysed by pyrroline-5-carboxylate reductase: proC_1, proC_2.
  L-Proline <=> (S)-1-Pyrroline-5-carboxylate. L-Proline + Quinone <=> (S)-1-Pyrroline-5-carboxylate + Hydroquinone (R01253, EC 1.5.5.2). Catalysed by RHH-type transcriptional regulator, proline utilization regulon repressor / proline dehydrogenase / delta 1-pyrroline-5-carboxylate dehydrogenase: putA (Q5A_015225).
  ATP + Glycerol <=> ADP + sn-Glycerol 3-phosphate (R00847, EC 2.7.1.30). Catalysed by glycerol kinase: glpK (Q5A_024920).
  Links Glycerol and Glycerone. Glycerol + NAD+ <=> Glycerone + NADH + H+ (R01034, EC 1.1.1.6). Catalysed by glycerol dehydrogenase: dhaD (Q5A_022310).
  Phosphatidate <=> CDP-diacylglycerol. CDP-diacylglycerol + H2O <=> CMP + Phosphatidate (R01797, EC 3.6.1.26). Catalysed by CDP-diacylglycerol pyrophosphatase: cdh_1 (Q5A_006905), cdh_2 (Q5A_024630).
  CDP-diacylglycerol <=> Phosphatidylserine. CDP-diacylglycerol + L-Serine <=> CMP + Phosphatidylserine (R01800, EC 2.7.8.8). Catalysed by CDP-diacylglycerol---serine O-phosphatidyltransferase: pssA (Q5A_019785).
  Phosphatidylserine <=> Phosphatidylethanolamine. Phosphatidylserine <=> Phosphatidylethanolamine + CO2 (R02055, EC 4.1.1.65). Catalysed by phosphatidylserine decarboxylase: psd (Q5A_001650).
  Phosphatidate <=> CDP-diacylglycerol. CTP + Phosphatidate <=> Diphosphate + CDP-diacylglycerol (R01799, EC 2.7.7.41). Catalysed by phosphatidate cytidylyltransferase: cdsA (Q5A_019970).
  Phosphatidate <=> 1-Acyl-sn-glycerol 3-phosphate. Phosphatidate + CoA <=> 1-Acyl-sn-glycerol 3-phosphate + Acyl-CoA (R02241, EC 2.3.1.51). Catalysed by 1-acyl-sn-glycerol-3-phosphate acyltransferase: plsC (Q5A_022230).
  Phosphatidylcholine <=> 1,2-Diacyl-sn-glycerol. Phosphatidylcholine + H2O <=> 1,2-Diacyl-sn-glycerol + Choline phosphate (R01312, EC 3.1.4.3). Catalysed by phospholipase C: plcN_2 (Q5A_021980).
  1,2-Diacyl-sn-glycerol <=> Phosphatidate. ATP + 1,2-Diacyl-sn-glycerol <=> ADP + Phosphatidate (R02240, EC 2.7.1.107). Catalysed by diacylglycerol kinase (ATP): dgkA (Q5A_023270).
  Phosphatidylcholine <=> (9Z,12Z,15Z)-Octadecatrienoic acid. Phosphatidylcholine + H2O <=> 1-Acyl-sn-glycero-3-phosphocholine + (9Z,12Z,15Z)-Octadecatrienoic acid (R07859, EC 3.1.1.4). Catalysed by phospholipase A1/A2: pldA (Q5A_000850).
  Phosphatidylcholine <=> (9Z,12Z,15Z)-Octadecatrienoic acid. Phosphatidylcholine + H2O <=> 2-Acyl-sn-glycero-3-phosphocholine + (9Z,12Z,15Z)-Octadecatrienoic acid (R07860, EC 3.1.1.32). Catalysed by phospholipase A1/A2: pldA.

The pathway described above: Biosynthesis of secondary metabolites - Serratia inhibens
KEGG pathway sply01110
